Glycerolipid metabolism - Planococcus sp. PAMC 21323
KEGG pathway pln00561
Organism: Planococcus sp. PAMC 21323 (Prokaryotes > Bacteria > Bacilli > Planococcus)
Derived from the reference map by orthology, which does not show that the pathway is active here.
Class: Metabolism > Lipid metabolism

## Reactions
1-Acyl-sn-glycerol 3-phosphate => Phosphatidate. Phosphatidate + CoA <=> 1-Acyl-sn-glycerol 3-phosphate + Acyl-CoA (R02241, EC 2.3.1.51). Catalysed by 1-acyl-sn-glycerol-3-phosphate acyltransferase: Plano_1798, Plano_1628.
UDP-glucose => UDP-6-sulfoquinovose. UDP-glucose + Sulfite <=> UDP-6-sulfoquinovose + H2O (R05775, EC 3.13.1.1). Catalysed by UDP-sulfoquinovose synthase: Plano_0683.
Glycerol => sn-Glycerol 3-phosphate. ATP + Glycerol <=> ADP + sn-Glycerol 3-phosphate (R00847, EC 2.7.1.30). Catalysed by glycerol kinase: Plano_2244.
Acyl phosphate + sn-Glycerol 3-phosphate => 1-Acyl-sn-glycerol 3-phosphate. Acyl phosphate + sn-Glycerol 3-phosphate <=> 1-Acyl-sn-glycerol 3-phosphate + Orthophosphate (R12241, EC 2.3.1.275). Catalysed by acyl phosphate:glycerol-3-phosphate acyltransferase: Plano_1407, Plano_2521, Plano_2487.
1,2-Diacyl-sn-glycerol => Phosphatidate. ATP + 1,2-Diacyl-sn-glycerol <=> ADP + Phosphatidate (R02240, EC 2.7.1.107). Catalysed by diacylglycerol kinase (ATP): Plano_0754.
Diglucosyldiacylglycerol => Glycerophosphoglycoglycerolipid. Phosphatidylglycerol + Diglucosyldiacylglycerol <=> 1,2-Diacyl-sn-glycerol + Glycerophosphoglycoglycerolipid (R05081, EC 2.7.8.20). Catalysed by lipoteichoic acid synthase: Plano_0616, Plano_1326, Plano_0669.
alpha-Kojibiosyldiacylglycerol => Glycerophosphoglycoglycerolipid. Phosphatidylglycerol + alpha-Kojibiosyldiacylglycerol <=> 1,2-Diacyl-sn-glycerol + Glycerophosphoglycoglycerolipid (R10849, EC 2.7.8.20). Catalysed by lipoteichoic acid synthase: Plano_0616, Plano_1326, Plano_0669.
D-Glyceraldehyde <=> D-Glycerate. D-Glyceraldehyde + NAD+ + H2O <=> D-Glycerate + NADH + H+ (R01752, EC 1.2.1.3). Catalysed by aldehyde dehydrogenase (NAD+): Plano_0720, Plano_2072.
D-Glycerate => 2-Phospho-D-glycerate. D-Glycerate + ATP <=> 2-Phospho-D-glycerate + ADP (R08572, EC 2.7.1.165). Catalysed by glycerate 2-kinase: Plano_0609.
Acyl-[acyl-carrier protein] => Acyl phosphate. Acyl-[acyl-carrier protein] + Orthophosphate <=> Acyl phosphate + Acyl-carrier protein (R12240, EC 2.3.1.274). Catalysed by phosphate acyltransferase: Plano_1923.
